Pathway: Metabolic pathways - Pseudomonas protegens CHA0 (part 3 of 10)
KEGG pathway pprc01100
Organism: Pseudomonas protegens CHA0 (Prokaryotes > Bacteria > other Gammaproteobacteria > Pseudomonas)
The steps and any description are KEGG's general ones. This genome's genes are matched to them by orthology.

## Ubiquinone biosynthesis, prokaryotes, chorismate (+ polyprenyl-PP) => ubiquinol (module M00117, complete in this genome)
Step 4: 2-Polyprenylphenol <=> 2-Polyprenyl-6-hydroxyphenol. 2-Polyprenylphenol + NADPH + H+ + Oxygen <=> 2-Polyprenyl-6-hydroxyphenol + NADP+ + H2O (R08768, EC 1.14.13.240). Catalysed by 2-polyprenylphenol 6-hydroxylase: visC (PFLCHA0_c59200).
Step 5: 2-Polyprenyl-6-hydroxyphenol <=> 2-Polyprenyl-6-methoxyphenol. 2-Polyprenyl-6-hydroxyphenol + S-Adenosyl-L-methionine <=> 2-Polyprenyl-6-methoxyphenol + S-Adenosyl-L-homocysteine (R08769, EC 2.1.1.222). Catalysed by 2-polyprenyl-6-hydroxyphenyl methylase / 3-demethylubiquinone-9 3-methyltransferase: ubiG (PFLCHA0_c43890).
Step 6: 2-Polyprenyl-6-methoxyphenol <=> 2-Methoxy-6-all-trans-polyprenyl-1,4-benzoquinol. 2-Polyprenyl-6-methoxyphenol + Oxygen <=> 2-Methoxy-6-all-trans-polyprenyl-1,4-benzoquinol + H2O (R12658, EC 1.14.13.-). Catalysed by 2-octaprenyl-6-methoxyphenol hydroxylase: ubiH (PFLCHA0_c59220).
Step 7: 2-Methoxy-6-all-trans-polyprenyl-1,4-benzoquinol <=> 5-Methoxy-2-methyl-3-(all-trans-polyprenyl)benzene-1,4-diol. S-Adenosyl-L-methionine + 2-Methoxy-6-all-trans-polyprenyl-1,4-benzoquinol <=> S-Adenosyl-L-homocysteine + 5-Methoxy-2-methyl-3-(all-trans-polyprenyl)benzene-1,4-diol (R09737, EC 2.1.1.201). Catalysed by demethylmenaquinone methyltransferase / 2-methoxy-6-polyprenyl-1,4-benzoquinol methylase: ubiE (PFLCHA0_c04340).
Step 8: 5-Methoxy-2-methyl-3-(all-trans-polyprenyl)benzene-1,4-diol <=> 3-Demethylubiquinol. 5-Methoxy-2-methyl-3-(all-trans-polyprenyl)benzene-1,4-diol + Reduced acceptor + Oxygen <=> 3-Demethylubiquinol + Acceptor + H2O (R12067, EC 1.14.99.60). Catalysed by 3-demethoxyubiquinol 3-hydroxylase: coq (PFLCHA0_c55700).
Step 9: 3-Demethylubiquinol <=> Ubiquinol. S-Adenosyl-L-methionine + 3-Demethylubiquinol <=> S-Adenosyl-L-homocysteine + Ubiquinol (R12657, EC 2.1.1.64). Catalysed by 2-polyprenyl-6-hydroxyphenyl methylase / 3-demethylubiquinone-9 3-methyltransferase: ubiG.

## Methylcitrate cycle (module M00982, complete in this genome)
Step 1: Oxaloacetate + Propanoyl-CoA <=> 2-Methylcitrate. 2-Methylcitrate + CoA <=> Propanoyl-CoA + Oxaloacetate + H2O (R00931, EC 2.3.3.5). Catalysed by 2-methylcitrate synthase: prpC1.
Step 2: 2-Methylcitrate <=> 2-Methyl-trans-aconitate. 2-Methylcitrate <=> 2-Methyl-trans-aconitate + H2O (R11263, EC 4.2.1.117). Catalysed by 2-methylcitrate dehydratase (2-methyl-trans-aconitate forming): acnA1 (PFLCHA0_c18940).
Step 3: 2-Methyl-trans-aconitate <=> (Z)-But-2-ene-1,2,3-tricarboxylate (R11264, EC 5.3.3.-). Catalysed by 2-methylaconitate isomerase: mii (PFLCHA0_c18950).
* Alternative to steps 2-3: 2-Methylcitrate <=> (Z)-But-2-ene-1,2,3-tricarboxylate. 2-Methylcitrate <=> (Z)-But-2-ene-1,2,3-tricarboxylate + H2O (R04424, EC 4.2.1.79). Catalysed by 2-methylcitrate dehydratase: prpD (PFLCHA0_c18960).
Step 4: (Z)-But-2-ene-1,2,3-tricarboxylate <=> (2S,3R)-3-Hydroxybutane-1,2,3-tricarboxylate. (2S,3R)-3-Hydroxybutane-1,2,3-tricarboxylate <=> (Z)-But-2-ene-1,2,3-tricarboxylate + H2O (R04425, EC 4.2.1.99). Catalysed by aconitate hydratase 2 / 2-methylisocitrate dehydratase: acnB; aconitate hydratase A / 2-methylisocitrate dehydratase: acnA2.
Step 5: (2S,3R)-3-Hydroxybutane-1,2,3-tricarboxylate <=> Succinate. (2S,3R)-3-Hydroxybutane-1,2,3-tricarboxylate <=> Pyruvate + Succinate (R00409, EC 4.1.3.30). Catalysed by isocitrate/methylisocitrate lyase: aceA (PFLCHA0_c39550); methylisocitrate lyase: prpB (PFLCHA0_c18920).
Step 6: Succinate <=> Fumarate. Reaction R02164 (sdhA, sdhB, sdhC, sdhD), as in step 8 of module M00009.
Step 7: Fumarate <=> (S)-Malate. Reaction R01082 (fumA, fumC1, fumC2, PFLCHA0_c44000), as in step 9 of module M00009.
Step 8: (S)-Malate <=> Oxaloacetate. Reaction R00361 (mqo1, mqo2), as in step 10 of module M00009.

## Deoxyribonucleotide biosynthesis, ADP/GDP/CDP/UDP => dATP/dGTP/dCTP/dUTP (module M00053, complete in this genome)
Step 1: ADP <=> dADP. dADP + Thioredoxin disulfide + H2O <=> Thioredoxin + ADP (R02017, EC 1.17.4.1). Catalysed by ribonucleoside-diphosphate reductase alpha chain: nrdA (PFLCHA0_c45470); ribonucleoside-diphosphate reductase beta chain: nrdB (PFLCHA0_c45960).
Step 2: dADP <=> dATP. ATP + dADP <=> ADP + dATP (R01137, EC 2.7.4.6). Catalysed by nucleoside-diphosphate kinase: ndk (PFLCHA0_c49420).
Step 3: New starting compound: GDP <=> dGDP. dGDP + Thioredoxin disulfide + H2O <=> GDP + Thioredoxin (R02019, EC 1.17.4.1). Catalysed by ribonucleoside-diphosphate reductase alpha chain: nrdA; ribonucleoside-diphosphate reductase beta chain: nrdB.
Step 4: dGDP <=> dGTP. ATP + dGDP <=> ADP + dGTP (R01857, EC 2.7.4.6). Catalysed by nucleoside-diphosphate kinase: ndk.
Step 5: New starting compound: CDP <=> dCDP. dCDP + Thioredoxin disulfide + H2O <=> Thioredoxin + CDP (R02024, EC 1.17.4.1). Catalysed by ribonucleoside-diphosphate reductase alpha chain: nrdA; ribonucleoside-diphosphate reductase beta chain: nrdB.
Step 6: dCDP <=> dCTP. ATP + dCDP <=> ADP + dCTP (R02326, EC 2.7.4.6). Catalysed by nucleoside-diphosphate kinase: ndk.
Step 7: New starting compound: UDP <=> dUDP. dUDP + Thioredoxin disulfide + H2O <=> Thioredoxin + UDP (R02018, EC 1.17.4.1). Catalysed by ribonucleoside-diphosphate reductase alpha chain: nrdA; ribonucleoside-diphosphate reductase beta chain: nrdB.
Step 8: dUDP <=> dUTP. ATP + dUDP <=> ADP + dUTP (R02331, EC 2.7.4.6). Catalysed by nucleoside-diphosphate kinase: ndk.

## Leucine degradation, leucine => acetoacetate + acetyl-CoA (module M00036, complete in this genome)
Step 1: L-Leucine <=> 4-Methyl-2-oxopentanoate. L-Leucine + 2-Oxoglutarate <=> 4-Methyl-2-oxopentanoate + L-Glutamate (R01090, EC 2.6.1.42). Catalysed by branched-chain amino acid aminotransferase: ilvE.
Step 2: 4-Methyl-2-oxopentanoate + Enzyme N6-(lipoyl)lysine => [Dihydrolipoyllysine-residue (2-methylpropanoyl)transferase] S-(3-methylbutanoyl)dihydrolipoyllysine. 4-Methyl-2-oxopentanoate + Thiamin diphosphate <=> 3-Methyl-1-hydroxybutyl-ThPP + CO2 (R07601, EC 1.2.4.4). Catalysed by 2-oxoisovalerate dehydrogenase E1 component subunit alpha: bkdA2 (PFLCHA0_c25970); 2-oxoisovalerate dehydrogenase E1 component subunit beta: bkdA1 (PFLCHA0_c25960). Then: 3-Methyl-1-hydroxybutyl-ThPP + Enzyme N6-(lipoyl)lysine <=> [Dihydrolipoyllysine-residue (2-methylpropanoyl)transferase] S-(3-methylbutanoyl)dihydrolipoyllysine + Thiamin diphosphate (R07602, EC 1.2.4.4). Catalysed by 2-oxoisovalerate dehydrogenase E1 component subunit alpha: bkdA2; 2-oxoisovalerate dehydrogenase E1 component subunit beta: bkdA1.
Step 3: [Dihydrolipoyllysine-residue (2-methylpropanoyl)transferase] S-(3-methylbutanoyl)dihydrolipoyllysine <=> 3-Methylbutanoyl-CoA + Enzyme N6-(dihydrolipoyl)lysine. 3-Methylbutanoyl-CoA + Enzyme N6-(dihydrolipoyl)lysine <=> CoA + [Dihydrolipoyllysine-residue (2-methylpropanoyl)transferase] S-(3-methylbutanoyl)dihydrolipoyllysine (R04097, EC 2.3.1.168). Catalysed by 2-oxoisovalerate dehydrogenase E2 component (dihydrolipoyl transacylase): bkdB (PFLCHA0_c25950).
Step 4: Enzyme N6-(dihydrolipoyl)lysine <=> Enzyme N6-(lipoyl)lysine. Reaction R07618 (lpd, lpdG, lpdV), as in step 6 of module M00009.
Step 5: From the product of step 3: 3-Methylbutanoyl-CoA <=> 3-Methylcrotonyl-CoA. 3-Methylbutanoyl-CoA + FAD <=> 3-Methylcrotonyl-CoA + FADH2 (R04095, EC 1.3.8.4, 1.3.8.7). Catalysed by acyl-CoA dehydrogenase: mmgC2, mmgC3, acdA, bbsG; isovaleryl-CoA dehydrogenase: mmgC8 (PFLCHA0_c39950).
Step 6: 3-Methylcrotonyl-CoA <=> 3-Methylglutaconyl-CoA. ATP + 3-Methylcrotonyl-CoA + HCO3- <=> ADP + Orthophosphate + 3-Methylglutaconyl-CoA (R04138, EC 6.4.1.4). Catalysed by 3-methylcrotonyl-CoA carboxylase alpha subunit: accA2 (PFLCHA0_c39980); 3-methylcrotonyl-CoA carboxylase beta subunit: yngE1 (PFLCHA0_c39960).
Step 7: 3-Methylglutaconyl-CoA <=> (S)-3-Hydroxy-3-methylglutaryl-CoA. Reaction R02085. No gene is listed for this step.
Step 8: (S)-3-Hydroxy-3-methylglutaryl-CoA <=> Acetoacetate. (S)-3-Hydroxy-3-methylglutaryl-CoA <=> Acetyl-CoA + Acetoacetate (R01360, EC 4.1.3.4). Catalysed by hydroxymethylglutaryl-CoA lyase: mvaB (PFLCHA0_c39930).

## Gluconeogenesis, oxaloacetate => fructose-6P (module M00003, complete in this genome)
Step 1: Oxaloacetate <=> Phosphoenolpyruvate. ATP + Oxaloacetate <=> ADP + Phosphoenolpyruvate + CO2 (R00341, EC 4.1.1.49). Catalysed by phosphoenolpyruvate carboxykinase (ATP): pckA (PFLCHA0_c02900).
Step 2: Phosphoenolpyruvate <=> 2-Phospho-D-glycerate. 2-Phospho-D-glycerate <=> Phosphoenolpyruvate + H2O (R00658, EC 4.2.1.11). Catalysed by enolase 1/2/3: eno (PFLCHA0_c12170).
Step 3: 2-Phospho-D-glycerate <=> 3-Phospho-D-glycerate (R01518, EC 5.4.2.12). Catalysed by 2,3-bisphosphoglycerate-independent phosphoglycerate mutase: gpmI (PFLCHA0_c03780).
Step 4: 3-Phospho-D-glycerate <=> 3-Phospho-D-glyceroyl phosphate. ATP + 3-Phospho-D-glycerate <=> ADP + 3-Phospho-D-glyceroyl phosphate (R01512, EC 2.7.2.3). Catalysed by phosphoglycerate kinase: pgk (PFLCHA0_c57380).
Step 5: 3-Phospho-D-glyceroyl phosphate <=> D-Glyceraldehyde 3-phosphate. D-Glyceraldehyde 3-phosphate + Orthophosphate + NAD+ <=> 3-Phospho-D-glyceroyl phosphate + NADH + H+ (R01061, EC 1.2.1.12). Catalysed by glyceraldehyde 3-phosphate dehydrogenase (phosphorylating): gap1 (PFLCHA0_c20100), gap2 (PFLCHA0_c46980).
Step 6: D-Glyceraldehyde 3-phosphate <=> Glycerone phosphate (R01015, EC 5.3.1.1). Catalysed by triosephosphate isomerase (TIM): tpiA (PFLCHA0_c08530).
Step 7: Glycerone phosphate + D-Glyceraldehyde 3-phosphate <=> D-Fructose 1,6-bisphosphate. D-Fructose 1,6-bisphosphate <=> Glycerone phosphate + D-Glyceraldehyde 3-phosphate (R01068, EC 4.1.2.13). Catalysed by fructose-bisphosphate aldolase, class II: fba (PFLCHA0_c57350).
Step 8: D-Fructose 1,6-bisphosphate <=> D-Fructose 6-phosphate. D-Fructose 1,6-bisphosphate + H2O <=> D-Fructose 6-phosphate + Orthophosphate (R00762, EC 3.1.3.11). Catalysed by fructose-1,6-bisphosphatase I: fbp1 (PFLCHA0_c04000).

## Benzoate degradation, benzoate => catechol / methylbenzoate => methylcatechol (module M00551, complete in this genome)
Step 1: Benzoate <=> (1R,6S)-1,6-Dihydroxycyclohexa-2,4-diene-1-carboxylate. Benzoate + NADH + H+ + Oxygen <=> (1R,6S)-1,6-Dihydroxycyclohexa-2,4-diene-1-carboxylate + NAD+ (R05621, EC 1.14.12.10). Catalysed by benzoate/toluate 1,2-dioxygenase subunit alpha: xylX2 (PFLCHA0_c39160); benzoate/toluate 1,2-dioxygenase subunit beta: xylY2 (PFLCHA0_c39150); benzoate/toluate 1,2-dioxygenase reductase component: xylZ2 (PFLCHA0_c39140).
Step 2: (1R,6S)-1,6-Dihydroxycyclohexa-2,4-diene-1-carboxylate <=> Catechol. (1R,6S)-1,6-Dihydroxycyclohexa-2,4-diene-1-carboxylate + NAD+ <=> Catechol + NADH + CO2 + H+ (R00813, EC 1.3.1.25). Catalysed by dihydroxycyclohexadiene carboxylate dehydrogenase: xylL (PFLCHA0_c39130).
Step 3: New starting compound: Toluate <=> cis-1,2-Dihydroxy-4-methylcyclohexa-3,5-diene-1-carboxylate. Toluate + Oxygen + NADH + H+ <=> cis-1,2-Dihydroxy-4-methylcyclohexa-3,5-diene-1-carboxylate + NAD+ (R05290, EC 1.14.12.-). Catalysed by benzoate/toluate 1,2-dioxygenase subunit alpha: xylX2; benzoate/toluate 1,2-dioxygenase subunit beta: xylY2; benzoate/toluate 1,2-dioxygenase reductase component: xylZ2.
Step 4: cis-1,2-Dihydroxy-4-methylcyclohexa-3,5-diene-1-carboxylate <=> 4-Methylcatechol. cis-1,2-Dihydroxy-4-methylcyclohexa-3,5-diene-1-carboxylate + NAD+ <=> 4-Methylcatechol + CO2 + NADH + H+ (R05292, EC 1.3.1.67). Catalysed by dihydroxycyclohexadiene carboxylate dehydrogenase: xylL.
Step 5: New starting compound: o-Toluate <=> 1,2-Dihydroxy-6-methylcyclohexa-3,5-dienecarboxylate. o-Toluate + Oxygen + NADH + H+ <=> 1,2-Dihydroxy-6-methylcyclohexa-3,5-dienecarboxylate + NAD+ (R05428, EC 1.14.12.-). Catalysed by benzoate/toluate 1,2-dioxygenase subunit alpha: xylX2; benzoate/toluate 1,2-dioxygenase subunit beta: xylY2; benzoate/toluate 1,2-dioxygenase reductase component: xylZ2.
Step 6: 1,2-Dihydroxy-6-methylcyclohexa-3,5-dienecarboxylate <=> 2,3-Dihydroxytoluene. 1,2-Dihydroxy-6-methylcyclohexa-3,5-dienecarboxylate + NAD+ <=> 2,3-Dihydroxytoluene + NADH + CO2 + H+ (R05314, EC 1.3.1.68). Catalysed by dihydroxycyclohexadiene carboxylate dehydrogenase: xylL.
Step 7: New starting compound: m-Methylbenzoate <=> 1,6-Dihydroxy-5-methylcyclohexa-2,4-dienecarboxylate. m-Methylbenzoate + NADH + Oxygen + H+ <=> 1,6-Dihydroxy-5-methylcyclohexa-2,4-dienecarboxylate + NAD+ (R05665, EC 1.14.12.-). Catalysed by benzoate/toluate 1,2-dioxygenase subunit alpha: xylX2; benzoate/toluate 1,2-dioxygenase subunit beta: xylY2; benzoate/toluate 1,2-dioxygenase reductase component: xylZ2.
Step 8: 1,6-Dihydroxy-5-methylcyclohexa-2,4-dienecarboxylate <=> 2,3-Dihydroxytoluene. 1,6-Dihydroxy-5-methylcyclohexa-2,4-dienecarboxylate + NAD+ <=> 2,3-Dihydroxytoluene + CO2 + NADH + H+ (R05309, EC 1.3.1.-). Catalysed by dihydroxycyclohexadiene carboxylate dehydrogenase: xylL.

## Siroheme biosynthesis, glutamyl-tRNA => siroheme (module M00846, complete in this genome)
Step 1: L-Glutamyl-tRNA(Glu) <=> (S)-4-Amino-5-oxopentanoate. Reaction R04109 (hemA), as in step 2 of module M00121.
Step 2: (S)-4-Amino-5-oxopentanoate <=> 5-Aminolevulinate. Reaction R02272 (hemL1, hemL2), as in step 3 of module M00121.
Step 3: 5-Aminolevulinate <=> Porphobilinogen. Reaction R00036 (hemB1, hemB2), as in step 4 of module M00121.
Step 4: Porphobilinogen <=> Hydroxymethylbilane. Reaction R00084 (hemC), as in step 5 of module M00121.
Step 5: Hydroxymethylbilane <=> Uroporphyrinogen III. Reaction R03165 (hemD), as in step 6 of module M00121.
Step 6: Uroporphyrinogen III <=> Precorrin 2. 2 S-Adenosyl-L-methionine + Uroporphyrinogen III <=> 2 S-Adenosyl-L-homocysteine + Precorrin 2 (R03194, EC 2.1.1.107). Catalysed by uroporphyrin-III C-methyltransferase / precorrin-2 dehydrogenase / sirohydrochlorin ferrochelatase: cysG (PFLCHA0_c39330); uroporphyrin-III C-methyltransferase: cobA (PFLCHA0_c19090); uroporphyrin-III C-methyltransferase: PFLCHA0_c59590.
Step 7: Precorrin 2 <=> Sirohydrochlorin. Precorrin 2 + NAD+ <=> Sirohydrochlorin + NADH + H+ (R03947, EC 1.3.1.76). Catalysed by uroporphyrin-III C-methyltransferase / precorrin-2 dehydrogenase / sirohydrochlorin ferrochelatase: cysG.
Step 8: Sirohydrochlorin <=> Siroheme. Siroheme + 2 H+ <=> Fe2+ + Sirohydrochlorin (R02864, EC 4.99.1.4). Catalysed by uroporphyrin-III C-methyltransferase / precorrin-2 dehydrogenase / sirohydrochlorin ferrochelatase: cysG.

## PreQ1 biosynthesis, GTP => 7-Aminomethyl-7-deazaguanine (module M00988, complete in this genome)
Step 1: GTP <=> Formamidopyrimidine nucleoside triphosphate. Reaction R00428 (folE1, folE2, folE3, folE4), as in step 1 of module M00126.
Step 2: Formamidopyrimidine nucleoside triphosphate <=> 2,5-Diaminopyrimidine nucleoside triphosphate. Reaction R05046 (folE1, folE2, folE3, folE4), as in step 2 of module M00126.
Step 3: 2,5-Diaminopyrimidine nucleoside triphosphate <=> 2,5-Diamino-6-(5'-triphosphoryl-3',4'-trihydroxy-2'-oxopentyl)-amino-4-oxopyrimidine. Reaction R05048 (folE1, folE2, folE3, folE4), as in step 3 of module M00126.
Step 4: 2,5-Diamino-6-(5'-triphosphoryl-3',4'-trihydroxy-2'-oxopentyl)-amino-4-oxopyrimidine <=> 7,8-Dihydroneopterin 3'-triphosphate. Reaction R04639 (folE1, folE2, folE3, folE4), as in step 4 of module M00126.
Step 5: 7,8-Dihydroneopterin 3'-triphosphate <=> 6-Carboxy-5,6,7,8-tetrahydropterin. 7,8-Dihydroneopterin 3'-triphosphate + H2O <=> 6-Carboxy-5,6,7,8-tetrahydropterin + Acetaldehyde + Triphosphate (R09959, EC 4.1.2.50). Catalysed by 6-pyruvoyltetrahydropterin/6-carboxytetrahydropterin synthase: queD (PFLCHA0_c40780).
Step 6: 6-Carboxy-5,6,7,8-tetrahydropterin <=> 7-Carboxy-7-carbaguanine. 6-Carboxy-5,6,7,8-tetrahydropterin <=> 7-Carboxy-7-carbaguanine + Ammonia (R10002, EC 4.3.99.3). Catalysed by 7-carboxy-7-deazaguanine synthase: PFLCHA0_c47350.
Step 7: 7-Carboxy-7-carbaguanine <=> 7-Cyano-7-carbaguanine. 2 ATP + Ammonia + 7-Carboxy-7-carbaguanine <=> 2 AMP + 2 Diphosphate + 7-Cyano-7-carbaguanine (R09978, EC 6.3.4.20). Catalysed by 7-cyano-7-deazaguanine synthase: queC1 (PFLCHA0_c47340), queC2 (PFLCHA0_c50060).
Step 8: 7-Cyano-7-carbaguanine <=> 7-Aminomethyl-7-carbaguanine. 7-Aminomethyl-7-carbaguanine + 2 NADP+ <=> 7-Cyano-7-carbaguanine + 2 NADPH + 2 H+ (R07605, EC 1.7.1.13). Catalysed by 7-cyano-7-deazaguanine reductase: queF (PFLCHA0_c20220).

## Shikimate pathway, phosphoenolpyruvate + erythrose-4P => chorismate (module M00022, complete in this genome)
Step 1: Phosphoenolpyruvate + D-Erythrose 4-phosphate <=> 2-Dehydro-3-deoxy-D-arabino-heptonate 7-phosphate. Phosphoenolpyruvate + D-Erythrose 4-phosphate + H2O <=> 2-Dehydro-3-deoxy-D-arabino-heptonate 7-phosphate + Orthophosphate (R01826, EC 2.5.1.54). Catalysed by 3-deoxy-7-phosphoheptulonate synthase: aroF1 (PFLCHA0_c36100), aroH (PFLCHA0_c43180), aroF2 (PFLCHA0_c43390).
Step 2: 2-Dehydro-3-deoxy-D-arabino-heptonate 7-phosphate <=> 3-Dehydroquinate. 2-Dehydro-3-deoxy-D-arabino-heptonate 7-phosphate <=> 3-Dehydroquinate + Orthophosphate (R03083, EC 4.2.3.4). Catalysed by 3-dehydroquinate synthase: aroB1 (PFLCHA0_c04580), aroB2 (PFLCHA0_c54920).
Step 3: 3-Dehydroquinate <=> 3-Dehydroshikimate. 3-Dehydroquinate <=> 3-Dehydroshikimate + H2O (R03084, EC 4.2.1.10). Catalysed by 3-dehydroquinate dehydratase II: aroQ1 (PFLCHA0_c06830), aroQ2 (PFLCHA0_c53530).
Step 4: 3-Dehydroshikimate <=> Shikimate. Shikimate + NADP+ <=> 3-Dehydroshikimate + NADPH + H+ (R02413, EC 1.1.1.25). Catalysed by shikimate dehydrogenase: aroE1 (PFLCHA0_c00290), PFLCHA0_c40630.
Step 5: Shikimate <=> Shikimate 3-phosphate. ATP + Shikimate <=> ADP + Shikimate 3-phosphate (R02412, EC 2.7.1.71). Catalysed by shikimate kinase: aroK (PFLCHA0_c04570).
Step 6: Shikimate 3-phosphate <=> 5-O-(1-Carboxyvinyl)-3-phosphoshikimate. Phosphoenolpyruvate + Shikimate 3-phosphate <=> Orthophosphate + 5-O-(1-Carboxyvinyl)-3-phosphoshikimate (R03460, EC 2.5.1.19). Catalysed by 3-phosphoshikimate 1-carboxyvinyltransferase: aroA2 (PFLCHA0_c47270); cyclohexadieny/prephenate dehydrogenase / 3-phosphoshikimate 1-carboxyvinyltransferase: aroA1 (PFLCHA0_c43820).
Step 7: 5-O-(1-Carboxyvinyl)-3-phosphoshikimate <=> Chorismate. 5-O-(1-Carboxyvinyl)-3-phosphoshikimate <=> Chorismate + Orthophosphate (R01714, EC 4.2.3.5). Catalysed by chorismate synthase: aroC (PFLCHA0_c44200).

## Pyridoxal phosphate biosynthesis, erythrose-4P => pyridoxal-P (module M00124, complete in this genome)
Step 1: D-Erythrose 4-phosphate <=> 4-Phospho-D-erythronate. D-Erythrose 4-phosphate + NAD+ + H2O <=> 4-Phospho-D-erythronate + NADH + H+ (R01825, EC 1.2.1.72). Catalysed by D-erythrose 4-phosphate dehydrogenase: epd (PFLCHA0_c57390).
Step 2: 4-Phospho-D-erythronate <=> 2-Oxo-3-hydroxy-4-phosphobutanoate. 4-Phospho-D-erythronate + NAD+ <=> 2-Oxo-3-hydroxy-4-phosphobutanoate + NADH + H+ (R04210, EC 1.1.1.290). Catalysed by erythronate-4-phosphate dehydrogenase: pdxB (PFLCHA0_c19870).
Step 3: 2-Oxo-3-hydroxy-4-phosphobutanoate <=> O-Phospho-4-hydroxy-L-threonine. O-Phospho-4-hydroxy-L-threonine + 2-Oxoglutarate <=> 2-Oxo-3-hydroxy-4-phosphobutanoate + L-Glutamate (R05085, EC 2.6.1.52). Catalysed by phosphoserine aminotransferase: serC (PFLCHA0_c43850).
Step 4: O-Phospho-4-hydroxy-L-threonine <=> 2-Amino-3-oxo-4-phosphonooxybutyrate. O-Phospho-4-hydroxy-L-threonine + NAD+ <=> 2-Amino-3-oxo-4-phosphonooxybutyrate + NADH + H+ (R05681, EC 1.1.1.262). Catalysed by 4-hydroxythreonine-4-phosphate dehydrogenase: pdxA (PFLCHA0_c56010).
Step 5: 2-Amino-3-oxo-4-phosphonooxybutyrate <=> 3-Amino-2-oxopropyl phosphate. 2-Amino-3-oxo-4-phosphonooxybutyrate <=> 3-Amino-2-oxopropyl phosphate + CO2 (R07406, EC 1.1.1.262). Catalysed by 4-hydroxythreonine-4-phosphate dehydrogenase: pdxA.
Step 6: 3-Amino-2-oxopropyl phosphate <=> Pyridoxine phosphate. 3-Amino-2-oxopropyl phosphate + 1-Deoxy-D-xylulose 5-phosphate <=> Pyridoxine phosphate + Orthophosphate + 2 H2O (R05838, EC 2.6.99.2). Catalysed by pyridoxine 5-phosphate synthase: pdxJ (PFLCHA0_c10930).
Step 7: Pyridoxine phosphate <=> Pyridoxal phosphate. Pyridoxine phosphate + Oxygen <=> Hydrogen peroxide + Pyridoxal phosphate (R00278, EC 1.4.3.5). Catalysed by pyridoxamine 5'-phosphate oxidase: pdxH (PFLCHA0_c13180).

## Betaine degradation, bacteria, betaine => pyruvate (module M00975, complete in this genome)
Step 1: Betaine <=> N,N-Dimethylglycine. Betaine + NADH + H+ + Oxygen <=> N,N-Dimethylglycine + NAD+ + Formaldehyde + H2O (R13016, EC 1.14.13.251). Catalysed by glycine betaine monooxygenase A: yeaW (PFLCHA0_c56880); glycine betaine monooxygenase B: PFLCHA0_c56870.
Step 2: N,N-Dimethylglycine <=> Sarcosine. N,N-Dimethylglycine + 2 Oxidized ferredoxin + H2O <=> Sarcosine + Formaldehyde + 2 Reduced ferredoxin + 2 H+ (R13028, EC 1.5.7.3). Catalysed by N,N-dimethylglycine/sarcosine dehydrogenase: stcD2 (PFLCHA0_c56930); N,N-dimethylglycine/sarcosine dehydrogenase ferredoxin subunit: PFLCHA0_c56920; N,N-dimethylglycine/sarcosine catabolism electron transfer flavoprotein subunit alpha: PFLCHA0_c56910; N,N-dimethylglycine/sarcosine catabolism electron transfer flavoprotein subunit beta: PFLCHA0_c56900.
Step 3: Sarcosine <=> Glycine. Sarcosine + H2O + Oxygen <=> Glycine + Formaldehyde + Hydrogen peroxide (R00610, EC 1.5.3.1). Catalysed by sarcosine oxidase: soxA2 (PFLCHA0_c23980); sarcosine oxidase, subunit alpha: soxA4 (PFLCHA0_c56790); sarcosine oxidase, subunit beta: soxB (PFLCHA0_c56810); sarcosine oxidase, subunit delta: soxD (PFLCHA0_c56800); sarcosine oxidase, subunit gamma: soxG (PFLCHA0_c56780). Alternatively: Sarcosine + Tetrahydrofolate + Oxygen <=> Glycine + 5,10-Methylenetetrahydrofolate + Hydrogen peroxide (R12967, EC 1.5.3.24). Catalysed by sarcosine oxidase, subunit alpha: soxA4; sarcosine oxidase, subunit beta: soxB; sarcosine oxidase, subunit delta: soxD; sarcosine oxidase, subunit gamma: soxG. Alternatively: Sarcosine + 2 Oxidized ferredoxin + H2O <=> Glycine + Formaldehyde + 2 Reduced ferredoxin + 2 H+ (R13029, EC 1.5.7.3). Catalysed by N,N-dimethylglycine/sarcosine dehydrogenase: stcD2; N,N-dimethylglycine/sarcosine dehydrogenase ferredoxin subunit: PFLCHA0_c56920; N,N-dimethylglycine/sarcosine catabolism electron transfer flavoprotein subunit alpha: PFLCHA0_c56910; N,N-dimethylglycine/sarcosine catabolism electron transfer flavoprotein subunit beta: PFLCHA0_c56900.
Step 4: Glycine <=> L-Serine. 5,10-Methylenetetrahydrofolate + Glycine + H2O <=> Tetrahydrofolate + L-Serine (R00945, EC 2.1.2.1). Catalysed by glycine hydroxymethyltransferase: glyA1 (PFLCHA0_c50030), glyA2 (PFLCHA0_c53190), glyA3 (PFLCHA0_c56820).
Step 5: L-Serine <=> Pyruvate. L-Serine <=> Pyruvate + Ammonia (R00220, EC 4.3.1.17, 4.3.1.19). Catalysed by L-serine dehydratase: sdaA1 (PFLCHA0_c09990), sdaA2 (PFLCHA0_c47170), sdaA3 (PFLCHA0_c57140); threonine dehydratase: ilvA1 (PFLCHA0_c31290), tdcB (PFLCHA0_c34740), ilvA2 (PFLCHA0_c58590).

## UDP-MurNAc biosynthesis, Fru-6P => UDP-MurNAc (module M00995, complete in this genome)
Step 1: D-Fructose 6-phosphate <=> D-Glucosamine 6-phosphate. L-Glutamine + D-Fructose 6-phosphate <=> L-Glutamate + D-Glucosamine 6-phosphate (R00768, EC 2.6.1.16). Catalysed by glutamine---fructose-6-phosphate transaminase (isomerizing): glmS1 (PFLCHA0_c11000), glmS2 (PFLCHA0_c61730).
Step 2: D-Glucosamine 6-phosphate <=> alpha-D-Glucosamine 1-phosphate. alpha-D-Glucosamine 1-phosphate <=> D-Glucosamine 6-phosphate (R02060, EC 5.4.2.10). Catalysed by phosphoglucosamine mutase: glmM (PFLCHA0_c08520).
Step 3: alpha-D-Glucosamine 1-phosphate <=> N-Acetyl-alpha-D-glucosamine 1-phosphate. Acetyl-CoA + alpha-D-Glucosamine 1-phosphate <=> CoA + N-Acetyl-alpha-D-glucosamine 1-phosphate (R05332, EC 2.3.1.157). Catalysed by bifunctional UDP-N-acetylglucosamine pyrophosphorylase / glucosamine-1-phosphate N-acetyltransferase: glmU (PFLCHA0_c61750).
Step 4: N-Acetyl-alpha-D-glucosamine 1-phosphate <=> UDP-N-acetyl-alpha-D-glucosamine. UTP + N-Acetyl-alpha-D-glucosamine 1-phosphate <=> Diphosphate + UDP-N-acetyl-alpha-D-glucosamine (R00416, EC 2.7.7.23). Catalysed by bifunctional UDP-N-acetylglucosamine pyrophosphorylase / glucosamine-1-phosphate N-acetyltransferase: glmU.
Step 5: UDP-N-acetyl-alpha-D-glucosamine <=> UDP-N-acetyl-3-(1-carboxyvinyl)-D-glucosamine. Phosphoenolpyruvate + UDP-N-acetyl-alpha-D-glucosamine <=> UDP-N-acetyl-3-(1-carboxyvinyl)-D-glucosamine + Orthophosphate (R00660, EC 2.5.1.7). Catalysed by UDP-N-acetylglucosamine 1-carboxyvinyltransferase: murA (PFLCHA0_c09410).
Step 6: UDP-N-acetyl-3-(1-carboxyvinyl)-D-glucosamine <=> UDP-N-acetylmuramate. UDP-N-acetylmuramate + NAD+ <=> UDP-N-acetyl-3-(1-carboxyvinyl)-D-glucosamine + NADH + H+ (R03191, EC 1.3.1.98). Catalysed by UDP-N-acetylmuramate dehydrogenase: murB (PFLCHA0_c18190). Alternatively: UDP-N-acetylmuramate + NADP+ <=> UDP-N-acetyl-3-(1-carboxyvinyl)-D-glucosamine + NADPH + H+ (R03192, EC 1.3.1.98). Catalysed by UDP-N-acetylmuramate dehydrogenase: murB.

## Tryptophan biosynthesis, chorismate => tryptophan (module M00023, complete in this genome)
Step 1: Chorismate <=> Anthranilate. Chorismate + Ammonia <=> Anthranilate + Pyruvate + H2O (R00985, EC 4.1.3.27). Catalysed by anthranilate synthase component I: trpE (PFLCHA0_c55820); anthranilate synthase component II: trpG (PFLCHA0_c55760). Alternatively: Chorismate + L-Glutamine <=> Anthranilate + Pyruvate + L-Glutamate (R00986, EC 4.1.3.27). Catalysed by anthranilate synthase component I: trpE; anthranilate synthase component II: trpG.
Step 2: Anthranilate <=> N-(5-Phospho-D-ribosyl)anthranilate. N-(5-Phospho-D-ribosyl)anthranilate + Diphosphate <=> Anthranilate + 5-Phospho-alpha-D-ribose 1-diphosphate (R01073, EC 2.4.2.18). Catalysed by anthranilate phosphoribosyltransferase: trpD (PFLCHA0_c55750).
Step 3: N-(5-Phospho-D-ribosyl)anthranilate <=> 1-(2-Carboxyphenylamino)-1-deoxy-D-ribulose 5-phosphate (R03509, EC 5.3.1.24). Catalysed by phosphoribosylanthranilate isomerase: trpF (PFLCHA0_c21190).
Step 4: 1-(2-Carboxyphenylamino)-1-deoxy-D-ribulose 5-phosphate <=> Indoleglycerol phosphate. 1-(2-Carboxyphenylamino)-1-deoxy-D-ribulose 5-phosphate <=> Indoleglycerol phosphate + CO2 + H2O (R03508, EC 4.1.1.48). Catalysed by indole-3-glycerol phosphate synthase: trpC (PFLCHA0_c55740).
Step 5: Indoleglycerol phosphate <=> L-Tryptophan. L-Serine + Indoleglycerol phosphate <=> L-Tryptophan + D-Glyceraldehyde 3-phosphate + H2O (R02722, EC 4.2.1.20). Catalysed by tryptophan synthase alpha chain: trpA (PFLCHA0_c00370); tryptophan synthase beta chain: trpB (PFLCHA0_c00380).

## Ornithine biosynthesis, glutamate => ornithine (module M00028, complete in this genome)
Step 1: L-Glutamate <=> N-Acetyl-L-glutamate. Acetyl-CoA + L-Glutamate <=> CoA + N-Acetyl-L-glutamate (R00259, EC 2.3.1.1). Catalysed by glutamate N-acetyltransferase / amino-acid N-acetyltransferase: argJ (PFLCHA0_c47600); amino-acid N-acetyltransferase: argA (PFLCHA0_c58950).
Step 2: N-Acetyl-L-glutamate <=> N-Acetyl-L-glutamate 5-phosphate. ATP + N-Acetyl-L-glutamate <=> ADP + N-Acetyl-L-glutamate 5-phosphate (R02649, EC 2.7.2.8). Catalysed by acetylglutamate kinase: argB (PFLCHA0_c60140).
Step 3: N-Acetyl-L-glutamate 5-phosphate <=> N-Acetyl-L-glutamate 5-semialdehyde. N-Acetyl-L-glutamate 5-semialdehyde + Orthophosphate + NADP+ <=> N-Acetyl-L-glutamate 5-phosphate + NADPH + H+ (R03443, EC 1.2.1.38). Catalysed by N-acetyl-gamma-glutamyl-phosphate reductase: argC (PFLCHA0_c55640).
Step 4: N-Acetyl-L-glutamate 5-semialdehyde <=> N-Acetylornithine. N-Acetylornithine + 2-Oxoglutarate <=> N-Acetyl-L-glutamate 5-semialdehyde + L-Glutamate (R02283, EC 2.6.1.11). Catalysed by acetylornithine/N-succinyldiaminopimelate aminotransferase: argD1, argD4.
Step 5: N-Acetylornithine <=> L-Ornithine. N-Acetylornithine + H2O <=> Acetate + L-Ornithine (R00669, EC 3.5.1.16). Catalysed by acetylornithine deacetylase: argE1 (PFLCHA0_c35660), argE2 (PFLCHA0_c58960). Alternatively: N-Acetylornithine + L-Glutamate <=> L-Ornithine + N-Acetyl-L-glutamate (R02282, EC 2.3.1.35). Catalysed by glutamate N-acetyltransferase / amino-acid N-acetyltransferase: argJ.

## Pyrimidine degradation, uracil => beta-alanine, thymine => 3-aminoisobutanoate (module M00046, complete in this genome)
Step 1: Uracil <=> 5,6-Dihydrouracil. 5,6-Dihydrouracil + NAD+ <=> Uracil + NADH + H+ (R00977, EC 1.3.1.1). Catalysed by dihydropyrimidine dehydrogenase (NAD+) subunit PreT: gltD2 (PFLCHA0_c26100); dihydropyrimidine dehydrogenase (NAD+) subunit PreA: PFLCHA0_c26090.
Step 2: 5,6-Dihydrouracil <=> 3-Ureidopropionate. 5,6-Dihydrouracil + H2O <=> 3-Ureidopropionate (R02269, EC 3.5.2.2). Catalysed by dihydropyrimidinase: dht (PFLCHA0_c26110).
Step 3: 3-Ureidopropionate <=> beta-Alanine. 3-Ureidopropionate + H2O <=> beta-Alanine + CO2 + Ammonia (R00905, EC 3.5.1.6). Catalysed by beta-ureidopropionase / N-carbamoyl-L-amino-acid hydrolase: hyuC1 (PFLCHA0_c26130), hyuC2 (PFLCHA0_c37230), amaB (PFLCHA0_c41980).
Step 4: New starting compound: Thymine <=> (R)-5,6-Dihydrothymine. (R)-5,6-Dihydrothymine + NAD+ <=> Thymine + NADH + H+ (R11026, EC 1.3.1.1). Catalysed by dihydropyrimidine dehydrogenase (NAD+) subunit PreT: gltD2; dihydropyrimidine dehydrogenase (NAD+) subunit PreA: PFLCHA0_c26090.
Step 5: (R)-5,6-Dihydrothymine <=> (R)-3-Ureidoisobutyrate. (R)-5,6-Dihydrothymine + H2O <=> (R)-3-Ureidoisobutyrate (R03055, EC 3.5.2.2). Catalysed by dihydropyrimidinase: dht.
Step 6: (R)-3-Ureidoisobutyrate <=> (R)-3-Amino-2-methylpropanoate. (R)-3-Ureidoisobutyrate + H2O <=> (R)-3-Amino-2-methylpropanoate + CO2 + Ammonia (R04666, EC 3.5.1.6). Catalysed by beta-ureidopropionase / N-carbamoyl-L-amino-acid hydrolase: hyuC1, hyuC2, amaB.

## Histidine degradation, histidine => N-formiminoglutamate => glutamate (module M00045, complete in this genome)
Step 1: L-Histidine <=> Urocanate. L-Histidine <=> Urocanate + Ammonia (R01168, EC 4.3.1.3). Catalysed by histidine ammonia-lyase: hutH1 (PFLCHA0_c04130), hutH2 (PFLCHA0_c04140), hutH3 (PFLCHA0_c04790).
Step 2: Urocanate <=> 4-Imidazolone-5-propanoate. 4-Imidazolone-5-propanoate <=> Urocanate + H2O (R02914, EC 4.2.1.49). Catalysed by urocanate hydratase: hutU (PFLCHA0_c04080).
Step 3: 4-Imidazolone-5-propanoate <=> N-Formimino-L-glutamate. 4-Imidazolone-5-propanoate + H2O <=> N-Formimino-L-glutamate (R02288, EC 3.5.2.7). Catalysed by imidazolonepropionase: hutI (PFLCHA0_c04160).
Step 4: N-Formimino-L-glutamate <=> N-Formyl-L-glutamate. N-Formimino-L-glutamate + H2O <=> N-Formyl-L-glutamate + Ammonia (R02286, EC 3.5.3.13). Catalysed by formimidoylglutamate deiminase: hutF (PFLCHA0_c04050).
Step 5: N-Formyl-L-glutamate <=> L-Glutamate. N-Formyl-L-glutamate + H2O <=> Formate + L-Glutamate (R00525, EC 3.5.1.68). Catalysed by N-formylglutamate deformylase: hutG2 (PFLCHA0_c04170).
* Alternative to steps 4-5: N-Formimino-L-glutamate <=> L-Glutamate. N-Formimino-L-glutamate + H2O <=> L-Glutamate + Formamide (R02285, EC 3.5.3.8). Catalysed by formiminoglutamase: hutG1 (PFLCHA0_c03540).

## Und-P-alpha-L-Ara4N biosynthesis, UDP-Glc => UDP-L-Ara4FN => Und-P-alpha-L-Ara4N (module M00761, complete in this genome)
Step 1: UDP-glucose <=> UDP-glucuronate. UDP-glucose + H2O + 2 NAD+ <=> UDP-glucuronate + 2 NADH + 2 H+ (R00286, EC 1.1.1.22). Catalysed by UDPglucose 6-dehydrogenase: udg1 (PFLCHA0_c30780), udg2 (PFLCHA0_c31090).
Step 2: UDP-glucuronate <=> UDP-L-Ara4O. UDP-glucuronate + NAD+ <=> UDP-L-Ara4O + CO2 + NADH + H+ (R07658, EC 1.1.1.305). Catalysed by UDP-4-amino-4-deoxy-L-arabinose formyltransferase / UDP-glucuronic acid dehydrogenase (UDP-4-keto-hexauronic acid decarboxylating): arnA (PFLCHA0_c30730).
Step 3: UDP-L-Ara4O <=> UDP-L-Ara4N. UDP-L-Ara4O + L-Glutamate <=> UDP-L-Ara4N + 2-Oxoglutarate (R07659, EC 2.6.1.87). Catalysed by UDP-4-amino-4-deoxy-L-arabinose-oxoglutarate aminotransferase: arnB1 (PFLCHA0_c30710).
